One subsystem of P_melaninogenica (behzadk/ParaGEM), a genome-scale metabolic model of an organism or community that the file does not name: 9 reactions and 10 genes.
The model file names no subsystems; reactions are grouped by the subsystem or pathway that their identifiers have in BiGG, VMH, KEGG or MetaCyc, so a group may be only a fragment of its pathway.

- NADP+ + D-Serine <=> 2-Aminomalonate semialdehyde + H+ + NADPH in the cytosol. D-serine dehydrogenase, encoded by ADK96519_1.
- NADP+ + L-Serine <=> 2-Aminomalonate semialdehyde + H+ + NADPH in the cytosol. L-serine dehydrogenase (EC 1.1.1.276), encoded by ADK96519_1.
- ATP + (R)-Glycerate => D-Glycerate 2-phosphate + ADP + H+ in the cytosol. Glycerate kinase (EC 2.7.1.31), encoded by ADK96324_1.
- 3-Phospho-D-glycerate + NAD+ => 3-Phosphohydroxypyruvate + H+ + NADH in the cytosol. Phosphoglycerate dehydrogenase (EC 1.1.1.95), encoded by ADK96564_1.
- 3-Phosphohydroxypyruvate + L-Glutamate => 2-Oxoglutarate + O-Phospho-L-serine in the cytosol. Phosphoserine transaminase (EC 2.6.1.52), encoded by ADK96895_1.
- H2O + O-Phospho-L-serine => Phosphate + L-Serine in the cytosol. Phosphoserine phosphatase (L-serine) (EC 3.1.3.3), encoded by ADK96003_1.
- L-Serine + 5,6,7,8-Tetrahydrofolate <=> Glycine + H2O + 5,10-Methylenetetrahydrofolate in the cytosol. Glycine hydroxymethyltransferase, reversible (EC 2.1.2.1), encoded by ADK96087_1.
- Acetyl-CoA + Glycine <=> L-2-Amino-3-oxobutanoate + CoA in the cytosol. Glycine C-acetyltransferase (EC 2.3.1.37), encoded by ADK95246_1 or ADK95622_1 or ADK97128_1.
- L-Serine => Ammonium + Pyruvate in the cytosol. L-serine deaminase (EC 4.3.1.19), encoded by ADK96130_1.

Genes: ADK96519_1, ADK96087_1, ADK95246_1, ADK95622_1, ADK97128_1, ADK96324_1, ADK96564_1, ADK96895_1, ADK96003_1, ADK96130_1

Subsystem: Glycine and Serine Metabolism